Transport of unknown mechanism in an organism or community that the file does not name
Subsystem of SRR9220275.asm1 (Gibbons-Lab/2021_microbiome_course_data), a genome-scale metabolic model of an organism or community that the file does not name. It holds 4 reactions and 1 gene.
The model file names no subsystems; reactions are grouped by the subsystem or pathway that their identifiers have in BiGG, VMH, KEGG or MetaCyc, so a group may be only a fragment of its pathway.

reaction | equation | compartment | EC | gene rule | PMID
BTNTe: Release of biotin across the basolatral membrane | Biotin [cytosol] <-> Biotin [extracellular space] | several | - | k141_66_110 | -
DHPt | 4,5-dihydroxy-2,3-pentanedione [cytosol] -> 4,5-dihydroxy-2,3-pentanedione [extracellular space] | several | - | - | -
IBTOLt | Isobutanol [cytosol] -> Isobutanol [extracellular space] | several | - | - | -
SUCCt: Succinate transport via diffusion | Succinate [extracellular space] <-> Succinate [cytosol] | several | - | - | -